Pathway: Fatty acid metabolism - Niallia sp. Kr1
KEGG pathway niak01212
Organism: Niallia sp. Kr1 (Prokaryotes > Bacteria > Bacilli > Niallia)
Derived from the reference map by orthology, which does not show that the pathway is active here.
Only part of this genome's gene assignments is listed here.
Class: Pathway map

[Reactions]
Acetyl-[acyl-carrier protein] + Malonyl-[acyl-carrier protein] => Acetoacetyl-[acp]. Acetyl-[acyl-carrier protein] + Malonyl-[acyl-carrier protein] <=> Acetoacetyl-[acp] + CO2 + Acyl-carrier protein (R04355, EC 2.3.1.179). Catalysed by 3-oxoacyl-[acyl-carrier-protein] synthase II: fabF (Q5760_06400).
But-2-enoyl-[acyl-carrier protein] => Butyryl-[acp]. Butyryl-[acp] + NAD+ <=> But-2-enoyl-[acyl-carrier protein] + NADH + H+ (R04429, EC 1.3.1.9). Catalysed by enoyl-[acyl-carrier protein] reductase I: fabI (Q5760_06525).
But-2-enoyl-[acyl-carrier protein] => Butyryl-[acp]. Butyryl-[acp] + NADP+ <=> But-2-enoyl-[acyl-carrier protein] + NADPH + H+ (R04430, EC 1.3.1.10). Catalysed by enoyl-[acyl-carrier protein] reductase I: fabI.
Butyryl-[acp] + Malonyl-[acyl-carrier protein] => 3-Oxohexanoyl-[acp]. Butyryl-[acp] + Malonyl-[acyl-carrier protein] <=> 3-Oxohexanoyl-[acp] + CO2 + Acyl-carrier protein (R04952, EC 2.3.1.179). Catalysed by 3-oxoacyl-[acyl-carrier-protein] synthase II: fabF.
trans-Hex-2-enoyl-[acp] => Hexanoyl-[acp]. Hexanoyl-[acp] + NAD+ <=> trans-Hex-2-enoyl-[acp] + NADH + H+ (R04955, EC 1.3.1.9). Catalysed by enoyl-[acyl-carrier protein] reductase I: fabI.
trans-Hex-2-enoyl-[acp] => Hexanoyl-[acp]. Hexanoyl-[acp] + NADP+ <=> trans-Hex-2-enoyl-[acp] + NADPH + H+ (R04956, EC 1.3.1.10). Catalysed by enoyl-[acyl-carrier protein] reductase I: fabI.
Hexanoyl-[acp] + Malonyl-[acyl-carrier protein] => 3-Oxooctanoyl-[acp]. Hexanoyl-[acp] + Malonyl-[acyl-carrier protein] <=> 3-Oxooctanoyl-[acp] + CO2 + Acyl-carrier protein (R04957, EC 2.3.1.179). Catalysed by 3-oxoacyl-[acyl-carrier-protein] synthase II: fabF.
trans-Oct-2-enoyl-[acp] => Octanoyl-[acp]. Octanoyl-[acp] + NAD+ <=> trans-Oct-2-enoyl-[acp] + NADH + H+ (R04958, EC 1.3.1.9). Catalysed by enoyl-[acyl-carrier protein] reductase I: fabI.
trans-Oct-2-enoyl-[acp] => Octanoyl-[acp]. Octanoyl-[acp] + NADP+ <=> trans-Oct-2-enoyl-[acp] + NADPH + H+ (R04959, EC 1.3.1.10). Catalysed by enoyl-[acyl-carrier protein] reductase I: fabI.
Octanoyl-[acp] + Malonyl-[acyl-carrier protein] => 3-Oxodecanoyl-[acp]. Octanoyl-[acp] + Malonyl-[acyl-carrier protein] <=> 3-Oxodecanoyl-[acp] + CO2 + Acyl-carrier protein (R04960, EC 2.3.1.179). Catalysed by 3-oxoacyl-[acyl-carrier-protein] synthase II: fabF.
trans-Dec-2-enoyl-[acp] => Decanoyl-[acp]. Decanoyl-[acp] + NAD+ <=> trans-Dec-2-enoyl-[acp] + NADH + H+ (R04961, EC 1.3.1.9). Catalysed by enoyl-[acyl-carrier protein] reductase I: fabI.
trans-Dec-2-enoyl-[acp] => Decanoyl-[acp]. Decanoyl-[acp] + NADP+ <=> trans-Dec-2-enoyl-[acp] + NADPH + H+ (R04962, EC 1.3.1.10). Catalysed by enoyl-[acyl-carrier protein] reductase I: fabI.
Decanoyl-[acp] + Malonyl-[acyl-carrier protein] => 3-Oxododecanoyl-[acp]. Decanoyl-[acp] + Malonyl-[acyl-carrier protein] <=> 3-Oxododecanoyl-[acp] + CO2 + Acyl-carrier protein (R04963, EC 2.3.1.179). Catalysed by 3-oxoacyl-[acyl-carrier-protein] synthase II: fabF.
trans-Dodec-2-enoyl-[acp] => Dodecanoyl-[acyl-carrier protein]. Dodecanoyl-[acyl-carrier protein] + NAD+ <=> trans-Dodec-2-enoyl-[acp] + NADH + H+ (R04724, EC 1.3.1.9). Catalysed by enoyl-[acyl-carrier protein] reductase I: fabI.
trans-Dodec-2-enoyl-[acp] => Dodecanoyl-[acyl-carrier protein]. Dodecanoyl-[acyl-carrier protein] + NADP+ <=> trans-Dodec-2-enoyl-[acp] + NADPH + H+ (R04725, EC 1.3.1.10). Catalysed by enoyl-[acyl-carrier protein] reductase I: fabI.
Dodecanoyl-[acyl-carrier protein] + Malonyl-[acyl-carrier protein] => 3-Oxotetradecanoyl-[acp]. Dodecanoyl-[acyl-carrier protein] + Malonyl-[acyl-carrier protein] <=> 3-Oxotetradecanoyl-[acp] + CO2 + Acyl-carrier protein (R04726, EC 2.3.1.179). Catalysed by 3-oxoacyl-[acyl-carrier-protein] synthase II: fabF.
trans-Tetradec-2-enoyl-[acp] => Tetradecanoyl-[acp]. Tetradecanoyl-[acp] + NAD+ <=> trans-Tetradec-2-enoyl-[acp] + NADH + H+ (R04966, EC 1.3.1.9). Catalysed by enoyl-[acyl-carrier protein] reductase I: fabI.
trans-Tetradec-2-enoyl-[acp] => Tetradecanoyl-[acp]. Tetradecanoyl-[acp] + NADP+ <=> trans-Tetradec-2-enoyl-[acp] + NADPH + H+ (R04967, EC 1.3.1.10). Catalysed by enoyl-[acyl-carrier protein] reductase I: fabI.
Tetradecanoyl-[acp] + Malonyl-[acyl-carrier protein] => 3-Oxohexadecanoyl-[acp]. Tetradecanoyl-[acp] + Malonyl-[acyl-carrier protein] <=> 3-Oxohexadecanoyl-[acp] + CO2 + Acyl-carrier protein (R04968, EC 2.3.1.179). Catalysed by 3-oxoacyl-[acyl-carrier-protein] synthase II: fabF.
trans-Hexadec-2-enoyl-[acp] => Hexadecanoyl-[acp]. Hexadecanoyl-[acp] + NAD+ <=> trans-Hexadec-2-enoyl-[acp] + NADH + H+ (R04969, EC 1.3.1.9). Catalysed by enoyl-[acyl-carrier protein] reductase I: fabI.
trans-Hexadec-2-enoyl-[acp] => Hexadecanoyl-[acp]. Hexadecanoyl-[acp] + NADP+ <=> trans-Hexadec-2-enoyl-[acp] + NADPH + H+ (R04970, EC 1.3.1.10). Catalysed by enoyl-[acyl-carrier protein] reductase I: fabI.
Acetyl-CoA => Malonyl-CoA. ATP + Acetyl-CoA + HCO3- <=> ADP + Orthophosphate + Malonyl-CoA (R00742, EC 6.4.1.2). Catalysed by acetyl-CoA carboxylase, biotin carboxylase subunit: accC (Q5760_18345).
Hexadecanoyl-[acp] => 3-Oxostearoyl-[acp]. Hexadecanoyl-[acp] + Malonyl-[acyl-carrier protein] <=> 3-Oxostearoyl-[acp] + Acyl-carrier protein + CO2 (R07762, EC 2.3.1.179). Catalysed by 3-oxoacyl-[acyl-carrier-protein] synthase II: fabF.
(2E)-Octadecenoyl-[acp] => Octadecanoyl-[acyl-carrier protein]. (2E)-Octadecenoyl-[acp] + NADH + H+ <=> Octadecanoyl-[acyl-carrier protein] + NAD+ (R07765, EC 1.3.1.9). Catalysed by enoyl-[acyl-carrier protein] reductase I: fabI.
